A KEGG organism pathway
Organism: Rhodococcus sp. PAMC28707 (Prokaryotes > Bacteria > Actinomycetota > Rhodococcus)
The steps and any description are KEGG's general ones. This genome's genes are matched to them by orthology.
Only part of this genome's gene assignments is listed here.

[Reactions]
  L-Cysteate => Taurine. L-Cysteate <=> Taurine + CO2 (R01682, EC 4.1.1.15). Catalysed by glutamate decarboxylase: E5720_11385.
  3-Sulfino-L-alanine => Hypotaurine. 3-Sulfino-L-alanine <=> Hypotaurine + CO2 (R02466, EC 4.1.1.15). Catalysed by glutamate decarboxylase: E5720_11385.

Name of this pathway: Taurine and hypotaurine metabolism - Rhodococcus sp. PAMC28707
KEGG pathway rhpc00430
Class: Metabolism > Metabolism of other amino acids
